One subsystem of iFF708 (Sophlechim/Modelagem-in-silico-de-plataformas-microbianas-em-escala-gen-mica), a genome-scale metabolic model of Saccharomyces cerevisiae S288C: 34 reactions and 23 genes.

1. Adenylate cyclase, EC 4.6.1.1
   ATP_C10H16N5O13P3 => diphosphate_H4O7P2 + 3',5'-cyclic AMP_C10H12N5O6P  (cytosol)
   Genes: CYR1

2. 3',5'-cyclic-nucleotide phosphodiesterase 1, EC 3.1.4.17
   3',5'-cyclic AMP_C10H12N5O6P => AMP_C10H14N5O7P  (cytosol)
   Genes: PDE1

3. Adenylosuccinate lyase, EC 4.3.2.2
   N6-(1,2-dicarboxyethyl)-AMP_C14H18N5O11P <=> AMP_C10H14N5O7P + fumarate_C4H4O4  (cytosol)
   Genes: ADE13

4. AMP deaminase, EC 3.5.4.6
   AMP_C10H14N5O7P => IMP_C10H13N4O8P + NH3_H3N  (cytosol)
   Genes: AMD1

5. IMP cyclohydrolase, EC 3.5.4.10
   5-formamido-1-(5-phospho-D-ribosyl)imidazole-4-carboxamide_C10H15N4O9P <=> IMP_C10H13N4O8P  (cytosol)
   Genes: ADE17

6. Adenylosuccinate synthetase, EC 6.3.4.4
   GTP_C10H16N5O14P3 + IMP_C10H13N4O8P + L-aspartate_C4H7NO4 => GDP_C10H15N5O11P2 + phosphate_H3O4P + N6-(1,2-dicarboxyethyl)-AMP_C14H18N5O11P  (cytosol)
   Genes: ADE12

7. Guanylate kinase, EC 2.7.4.8
   GMP_C10H14N5O8P + ATP_C10H16N5O13P3 <=> GDP_C10H15N5O11P2 + ADP_C10H15N5O10P2  (cytosol)
   Genes: GUK1

8. Phosphoribosylamine--glycine ligase, EC 6.3.4.13
   ATP_C10H16N5O13P3 + 5-phospho-D-ribosylamine_C5H12NO7P + glycine_C2H5NO2 <=> phosphate_H3O4P + ADP_C10H15N5O10P2 + N(1)-(5-phospho-D-ribosyl)glycinamide_C7H15N2O8P  (cytosol)
   Genes: ADE57

9. Phosphoribosylglycinamide formyltransferase, EC 2.1.2.2
   10-formyltetrahydrofolate_C20H23N7O7 + N(1)-(5-phospho-D-ribosyl)glycinamide_C7H15N2O8P => N(2)-formyl-N(1)-(5-phospho-D-ribosyl)glycinamide_C8H15N2O9P + tetrahydrofolate_C19H23N7O6  (cytosol)
   Genes: ADE8

10. Phosphoribosylformylglycinamidine synthase, EC 6.3.5.3
   ATP_C10H16N5O13P3 + L-glutamine_C5H10N2O3 + N(2)-formyl-N(1)-(5-phospho-D-ribosyl)glycinamide_C8H15N2O9P => L-glutamate_C5H9NO4 + phosphate_H3O4P + 2-formamido-N(1)-(5-phospho-D-ribosyl)acetamidine_C8H16N3O8P + ADP_C10H15N5O10P2  (cytosol)
   Genes: ADE6

11. Guanylate kinase, EC 2.7.4.8
   dGMP_C10H14N5O7P + ATP_C10H16N5O13P3 <=> ADP_C10H15N5O10P2 + dGDP_C10H15N5O10P2  (cytosol)
   Genes: GUK1

12. ATP adenylyltransferase, EC 2.7.7.53
   ATP_C10H16N5O13P3 + ADP_C10H15N5O10P2 => phosphate_H3O4P + P1,P4-bis(5'-adenosyl) tetraphosphate_C20H28N10O19P4  (cytosol)
   Genes: APA2

13. Phosphoribosylaminoimidazole-succinocarboxamide synthase, EC 6.3.2.6
   1-(5-phospho-D-ribosyl)-5-amino-4-imidazolecarboxylate_C9H14N3O9P + L-aspartate_C4H7NO4 + ATP_C10H16N5O13P3 <=> phosphate_H3O4P + (2S)-2-[5-amino-1-(5-phospho-beta-D-ribosyl)imidazole-4-carboxamido]succinic acid_C13H19N4O12P + ADP_C10H15N5O10P2  (cytosol)
   Genes: ADE1

14. 5',5'''-P-1,P-4-tetraphosphate phosphorylase, EC 2.7.7.53
   GTP_C10H16N5O14P3 + ADP_C10H15N5O10P2 => phosphate_H3O4P + P1,P4-bis(5'-adenosyl) tetraphosphate_C20H28N10O19P4  (cytosol)
   Genes: APA1

15. Adenylosuccinate lyase, EC 4.3.2.2
   (2S)-2-[5-amino-1-(5-phospho-beta-D-ribosyl)imidazole-4-carboxamido]succinic acid_C13H19N4O12P <=> fumarate_C4H4O4 + 5-amino-1-(5-phospho-D-ribosyl)imidazole-4-carboxamide_C9H15N4O8P  (cytosol)
   Genes: ADE13

16. Phosphoribosylaminoimidazolecarboxamide formyltransferase, EC 2.1.2.3
   10-formyltetrahydrofolate_C20H23N7O7 + 5-amino-1-(5-phospho-D-ribosyl)imidazole-4-carboxamide_C9H15N4O8P <=> 5-formamido-1-(5-phospho-D-ribosyl)imidazole-4-carboxamide_C10H15N4O9P + tetrahydrofolate_C19H23N7O6  (cytosol)
   Genes: ADE17

17. IMP cyclohydrolase, EC 3.5.4.10
   5-formamido-1-(5-phospho-D-ribosyl)imidazole-4-carboxamide_C10H15N4O9P <=> IMP_C10H13N4O8P  (cytosol)
   Genes: ADE16

18. Putative inosine-5'-monophosphate dehydrogenase IMD1, EC 1.1.1.205
   IMP_C10H13N4O8P + NAD(+)_C21H27N7O14P2 => NADH_C21H29N7O14P2 + xanthosine 5'-phosphate_C10H13N4O9P  (cytosol)
   Genes: YAR073W

19. GMP synthase [glutamine-hydrolyzing], EC 6.3.5.2
   xanthosine 5'-phosphate_C10H13N4O9P + ATP_C10H16N5O13P3 + L-glutamine_C5H10N2O3 => GMP_C10H14N5O8P + diphosphate_H4O7P2 + L-glutamate_C5H9NO4 + AMP_C10H14N5O7P  (cytosol)
   Genes: GUA1

20. Guanylate kinase, EC 2.7.4.8
   GMP_C10H14N5O8P + dATP_C10H16N5O12P3 <=> GDP_C10H15N5O11P2 + dADP_C10H15N5O9P2  (cytosol)
   Genes: GUK1

21. 5',5'''-P-1,P-4-tetraphosphate phosphorylase, EC 2.7.7.53
   GTP_C10H16N5O14P3 + GDP_C10H15N5O11P2 => phosphate_H3O4P + P1,P4-bis(5'-guanosyl) tetraphosphate_C20H28N10O21P4  (cytosol)
   Genes: APA1

22. Inosine-5'-monophosphate dehydrogenase IMD2, EC 1.1.1.205
   IMP_C10H13N4O8P + NAD(+)_C21H27N7O14P2 => NADH_C21H29N7O14P2 + xanthosine 5'-phosphate_C10H13N4O9P  (cytosol)
   Genes: IMD2

23. Probable inosine-5'-monophosphate dehydrogenase IMD3, EC 1.1.1.205
   IMP_C10H13N4O8P + NAD(+)_C21H27N7O14P2 => NADH_C21H29N7O14P2 + xanthosine 5'-phosphate_C10H13N4O9P  (cytosol)
   Genes: IMD3

24. Probable inosine-5'-monophosphate dehydrogenase IMD4, EC 1.1.1.205
   IMP_C10H13N4O8P + NAD(+)_C21H27N7O14P2 => NADH_C21H29N7O14P2 + xanthosine 5'-phosphate_C10H13N4O9P  (cytosol)
   Genes: IMD4

25. Putative inosine-5'-monophosphate dehydrogenase-like protein
   IMP_C10H13N4O8P + NAD(+)_C21H27N7O14P2 => NADH_C21H29N7O14P2 + xanthosine 5'-phosphate_C10H13N4O9P  (cytosol)
   Genes: YAR075W

26. Phosphoribosylaminoimidazolecarboxamide formyltransferase, EC 2.1.2.3
   10-formyltetrahydrofolate_C20H23N7O7 + 5-amino-1-(5-phospho-D-ribosyl)imidazole-4-carboxamide_C9H15N4O8P <=> 5-formamido-1-(5-phospho-D-ribosyl)imidazole-4-carboxamide_C10H15N4O9P + tetrahydrofolate_C19H23N7O6  (cytosol)
   Genes: ADE16

27. Phosphoribosylformylglycinamidine cyclo-ligase, EC 6.3.3.1
   2-formamido-N(1)-(5-phospho-D-ribosyl)acetamidine_C8H16N3O8P + ATP_C10H16N5O13P3 => phosphate_H3O4P + 5-amino-1-(5-phospho-D-ribosyl)imidazole_C8H14N3O7P + ADP_C10H15N5O10P2  (cytosol)
   Genes: ADE57

28. Phosphoribosylaminoimidazole carboxylase, EC 4.1.1.21
   1-(5-phospho-D-ribosyl)-5-amino-4-imidazolecarboxylate_C9H14N3O9P <=> 5-amino-1-(5-phospho-D-ribosyl)imidazole_C8H14N3O7P + CO2_CO2  (cytosol)
   Genes: ADE2

29. 3',5'-cyclic-nucleotide phosphodiesterase 2, EC 3.1.4.17
   3',5'-cyclic AMP_C10H12N5O6P => AMP_C10H14N5O7P  (cytosol)
   Genes: PDE2

30. 3',5'-cyclic-nucleotide phosphodiesterase 2, EC 3.1.4.17
   3',5'-cyclic IMP_C10H11N4O7P => IMP_C10H13N4O8P  (cytosol)
   Genes: PDE2

31. 3',5'-cyclic-nucleotide phosphodiesterase 2, EC 3.1.4.17
   3',5'-cyclic GMP_C10H12N5O7P => GMP_C10H14N5O8P  (cytosol)
   Genes: PDE2

32. 3',5'-cyclic-nucleotide phosphodiesterase 2, EC 3.1.4.17
   3',5'-cyclic dAMP_C10H12N5O5P => dAMP_C10H14N5O6P  (cytosol)
   Genes: PDE2

33. 3',5'-cyclic-nucleotide phosphodiesterase 2, EC 3.1.4.17
   3',5'-cyclic CMP_C9H12N3O7P => CMP_C9H14N3O8P  (cytosol)
   Genes: PDE2

34. Amidophosphoribosyltransferase, EC 2.4.2.14
   5-phospho-alpha-D-ribose 1-diphosphate_C5H13O14P3 + L-glutamine_C5H10N2O3 => diphosphate_H4O7P2 + L-glutamate_C5H9NO4 + 5-phospho-D-ribosylamine_C5H12NO7P  (cytosol)
   Genes: ADE4

Genes: PDE1, GUA1, ADE17, ADE12, ADE13, AMD1, CYR1, PDE2, ADE57, GUK1, APA2, YAR073W, IMD2, IMD3, IMD4, ADE16, ADE8, ADE6, ADE4, ADE1, ADE2, YAR075W, APA1

Subsystem: Purine metabolism